One subsystem of Genome-scale model of Yarrowia lipolytica W29 (yhong075-sketch/iyali26_gem), a genome-scale metabolic model of Yarrowia lipolytica: 105 reactions and 16 genes.

- H2O + mannosylinositol phosphorylceramide A (C24) → ceramide-1-(C24) + mannose-1D-myo-inositol 1-phosphate in the endoplasmic reticulum. IPS phospholipase C, encoded by YALI1_D23128g [YALI1D23128g].
- H+_p+1 + NADPH + ceramide-1-(C24) + oxygen → NADP(+)_C21H28N7O17P3 + ceramide-2-(C24) + H2O in the endoplasmic reticulum. ceramide-1 hydroxylase (24C), encoded by YALI1_E20626g [YALI1E20626g]. MetaNetX MNXR126673.
- H+_p+1 + NADPH + oxygen + ceramide-2-(C24) → NADP(+)_C21H28N7O17P3 + H2O + ceramide-3-(C24) in the endoplasmic reticulum. ceramide-3 synthase (24C) (EC 1.-.-.-), encoded by YALI1_F17082g [YALI1F17082g]. Rhea 33667, 33668; MetaNetX MNXR126670.
- H+_p+1 + NADPH + oxygen + ceramide-3-(C24) → NADP(+)_C21H28N7O17P3 + H2O + ceramide-4-(C24) in the endoplasmic reticulum. ceramide-4 synthase (24C) (EC 1.-.-.-), encoded by YALI1_F17082g [YALI1F17082g].
- ceramide-2-(C24) + H2O → phytosphingosine + lignoceric acid in the endoplasmic reticulum. dihydroceramidase, encoded by YALI1_D25664g [YALI1D25664g].
- tetracosanoyl-CoA + phytosphingosine → CoA + ceramide-2-(C24) in the endoplasmic reticulum. ceramide-2 synthase (24C), encoded by YALI1_F09542g [YALI1F09542g]. MetaNetX MNXR182699.
- hexacosanoyl-CoA + phytosphingosine → CoA + ceramide-2-(C26) in the endoplasmic reticulum. ceramide-2 synthase (26C) (EC 2.3.1.24), encoded by YALI1_F09542g [YALI1F09542g]. MetaNetX MNXR126618.
- H+_p+1 + NADPH + oxygen + ceramide-2-(C26) → NADP(+)_C21H28N7O17P3 + H2O + ceramide-3-(C26) in the endoplasmic reticulum. ceramide-3 synthase (26C) (EC 1.-.-.-), encoded by YALI1_F17082g [YALI1F17082g]. MetaNetX MNXR126669.
- H+_p+1 + NADPH + oxygen + ceramide-3-(C26) → NADP(+)_C21H28N7O17P3 + H2O + ceramide-4-(C26) in the endoplasmic reticulum. ceramide-4 synthase (26C) (EC 1.-.-.-), encoded by YALI1_F17082g [YALI1F17082g].
- ceramide-2-(C26) + H2O → phytosphingosine + cerotic acid in the endoplasmic reticulum. dihydroceramidase, encoded by YALI1_D25664g [YALI1D25664g].
- phytosphingosine + lignoceric acid → ceramide-2-(C24) + H2O in the endoplasmic reticulum. phytoceramidase (EC 3.5.1.23), encoded by YALI1_D25664g [YALI1D25664g]. MetaNetX MNXR175353.
- phytosphingosine + cerotic acid → ceramide-2-(C26) + H2O in the endoplasmic reticulum. phytoceramidase (EC 3.5.1.23), encoded by YALI1_D25664g [YALI1D25664g]. MetaNetX MNXR175353.
- phytosphingosine + ATP → phytosphingosine 1-phosphate + ADP in the endoplasmic reticulum. sphingolipid long chain base kinase (phytosphingosine) (EC 2.7.1.91), encoded by YALI1_B14826g [YALI1B14826g]. MetaNetX MNXR146437.
- phytosphingosine 1-phosphate → 2-hydroxyhexadecanal + O-phosphoethanolamine + H+_p+1 in the endoplasmic reticulum. Phytosphingosine phosphate lyase (EC 4.1.2.27), encoded by COBRAProtein583 [YALI1E33285g]. Rhea 55208, 55209; MetaNetX MNXR146152.
- 3-ketosphinganine + H+_p+1 + NADPH → NADP(+)_C21H28N7O17P3 + sphinganine in the endoplasmic reticulum. 3-dehydrosphinganine reductase (EC 1.1.1.102), encoded by COBRAProtein42 [YALI1B22883g]. Rhea 22640, 22641; KEGG R02978; MetaNetX MNXR94866.
- sphinganine + tetracosanoyl-CoA → CoA + ceramide-1-(C24) + H+_p+1 in the endoplasmic reticulum. ceramide-1 synthase (24C), encoded by YALI1_F09542g [YALI1F09542g]. MetaNetX MNXR179209.
- H+_p+1 + NADPH + ceramide-1-(C24) + oxygen → NADP(+)_C21H28N7O17P3 + H2O + ceramide-2'-(C24) in the endoplasmic reticulum. ceramide-1 hydroxylase (24C) (EC 1.-.-.-), encoded by YALI1_F17082g [YALI1F17082g]. MetaNetX MNXR126673.
- H+_p+1 + NADPH + oxygen + ceramide-1-(C26) → NADP(+)_C21H28N7O17P3 + H2O + ceramide-2-(C26) in the endoplasmic reticulum. ceramide-1 hydroxylase (26C), encoded by YALI1_E20626g [YALI1E20626g]. MetaNetX MNXR126661.
- H+_p+1 + NADPH + oxygen + ceramide-1-(C26) → NADP(+)_C21H28N7O17P3 + H2O + ceramide-2'-(C26) in the endoplasmic reticulum. ceramide-1 hydroxylase (26C) (EC 1.-.-.-), encoded by YALI1_F17082g [YALI1F17082g]. MetaNetX MNXR126661.
- sphinganine + lignoceric acid ⇌ ceramide-1-(C24) + H2O + H+_p+1 in the endoplasmic reticulum. dihydroceramidase, encoded by YALI1_D25664g [YALI1D25664g].
- sphinganine + cerotic acid ⇌ ceramide-1-(C26) + H2O + H+_p+1 in the endoplasmic reticulum. dihydroceramidase, encoded by YALI1_D25664g [YALI1D25664g].
- palmitoyl-CoA + L-serine + H+_p+1 → 3-ketosphinganine + CoA + CO2 in the endoplasmic reticulum. serine palmitotransferase (EC 2.3.1.50), encoded by YALI1_C04265g [YALI1C04265g] and YALI1_F20637g [YALI1F20637g].
- H2O + sphinganine 1-phosphate + H+_p+1 → sphinganine + phosphate in the endoplasmic reticulum. sphingoid base-phosphate phosphatase (sphinganine 1-phosphatase) (EC 3.1.3.4, 3.1.3.-), encoded by YALI1_E25290g [YALI1E25290g] or YALI1_C15776g [YALI1C15776g]. Rhea 27514, 27515; KEGG R06520; MetaNetX MNXR188830.
- sphinganine + hexacosanoyl-CoA → CoA + ceramide-1-(C26) + H+_p+1 in the endoplasmic reticulum. ceramide-1 synthase (26C) (EC 2.3.1.24), encoded by YALI1_F09542g [YALI1F09542g]. MetaNetX MNXR126619.
- H+_p+1 + NADPH + oxygen + Dihydroceramide → NADP(+)_C21H28N7O17P3 + H2O + Phytoceramide in the endoplasmic reticulum. dihydroceramide, NADPH: oxygen oxidoreductase, encoded by YALI1_E20626g [YALI1E20626g]. MetaNetX MNXR126651.
- NADPH + sphinganine + oxygen → NADP(+)_C21H28N7O17P3 + H2O + phytosphingosine in the endoplasmic reticulum. phytosphingosine synthesis (EC 2.7.1.17, 1.14.13.169), encoded by YALI1_E20626g [YALI1E20626g]. MetaNetX MNXR188708.
- sphinganine + ATP → sphinganine 1-phosphate + ADP + H+_p+1 in the endoplasmic reticulum. sphingolipid long chain base kinase (sphinganine) (EC 2.7.1.91), encoded by YALI1_B14826g [YALI1B14826g]. Rhea 15465, 15466; KEGG R02976; MetaNetX MNXR188848.
- sphinganine 1-phosphate → O-phosphoethanolamine + hexadecanal + H+_p+1 in the endoplasmic reticulum. sphinganine phosphate lyase (EC 4.1.2.27), encoded by COBRAProtein583 [YALI1E33285g]. MetaNetX MNXR162755.
- ceramide-1-(C24) + Acyl-coA → CoA + Dihydroceramide in the endoplasmic reticulum. acyl-CoA:sphingosine N-acyltransferase (EC 2.3.1.24, 2.3.1.297, 2.3.1.291, 2.3.1.298), encoded by YALI1_F09542g [YALI1F09542g] or YALI1_D05038g [YALI1D05038g]. KEGG R01496; MetaNetX MNXR147349.
- H2O + phytosphingosine 1-phosphate → phytosphingosine + phosphate in the endoplasmic reticulum. sphingoid base-phosphate phosphatase (phytosphingosine 1-phosphate) (EC 3.1.3.4, 3.1.3.-), encoded by YALI1_E25290g [YALI1E25290g]. MetaNetX MNXR146379.
- H2O + mannosylinositol phosphorylceramide A (C26) → ceramide-1-(C26) + mannose-1D-myo-inositol 1-phosphate in the endoplasmic reticulum. IPS phospholipase C, encoded by YALI1_D23128g [YALI1D23128g].
- H2O + mannosylinositol phosphorylceramide B' (C24) → ceramide-2'-(C24) + mannose-1D-myo-inositol 1-phosphate in the endoplasmic reticulum. IPS phospholipase C, encoded by YALI1_D23128g [YALI1D23128g].
- H2O + mannosylinositol phosphorylceramide B' (C26) → ceramide-2'-(C26) + mannose-1D-myo-inositol 1-phosphate in the endoplasmic reticulum. IPS phospholipase C, encoded by YALI1_D23128g [YALI1D23128g].
- H2O + mannosylinositol phosphorylceramide B (C24) → ceramide-2-(C24) + mannose-1D-myo-inositol 1-phosphate in the endoplasmic reticulum. IPS phospholipase C, encoded by YALI1_D23128g [YALI1D23128g].
- H2O + mannosylinositol phosphorylceramide B (C26) → ceramide-2-(C26) + mannose-1D-myo-inositol 1-phosphate in the endoplasmic reticulum. IPS phospholipase C, encoded by YALI1_D23128g [YALI1D23128g].
- H2O + mannosylinositol phosphorylceramide C (C24) → ceramide-3-(C24) + mannose-1D-myo-inositol 1-phosphate in the endoplasmic reticulum. IPS phospholipase C, encoded by YALI1_D23128g [YALI1D23128g].
- H2O + mannosylinositol phosphorylceramide C (C26) → ceramide-3-(C26) + mannose-1D-myo-inositol 1-phosphate in the endoplasmic reticulum. IPS phospholipase C, encoded by YALI1_D23128g [YALI1D23128g].
- H2O + mannosylinositol phosphorylceramide D (C24) → ceramide-4-(C24) + mannose-1D-myo-inositol 1-phosphate in the endoplasmic reticulum. IPS phospholipase C, encoded by YALI1_D23128g [YALI1D23128g].
- H2O + mannosylinositol phosphorylceramide D (C26) → ceramide-4-(C26) + mannose-1D-myo-inositol 1-phosphate in the endoplasmic reticulum. IPS phospholipase C, encoded by YALI1_D23128g [YALI1D23128g].
- H2O + inositol phosphomannosylinositol phosphoceramide A (C24) → ceramide-1-(C24) + mannose-(1D-myo-inositol 1-phosphate)2 in the endoplasmic reticulum. IPS phospholipase C, encoded by YALI1_D23128g [YALI1D23128g].
- H2O + inositol phosphomannosylinositol phosphoceramide A (C26) → ceramide-1-(C26) + mannose-(1D-myo-inositol 1-phosphate)2 in the endoplasmic reticulum. IPS phospholipase C, encoded by YALI1_D23128g [YALI1D23128g].
- H2O + inositol phosphomannosylinositol phosphoceramide B' (C24) → ceramide-2'-(C24) + mannose-(1D-myo-inositol 1-phosphate)2 in the endoplasmic reticulum. IPS phospholipase C, encoded by YALI1_D23128g [YALI1D23128g].
- H2O + inositol phosphomannosylinositol phosphoceramide B' (C26) → ceramide-2'-(C26) + mannose-(1D-myo-inositol 1-phosphate)2 in the endoplasmic reticulum. IPS phospholipase C, encoded by YALI1_D23128g [YALI1D23128g].
- H2O + inositol phosphomannosylinositol phosphoceramide B (C24) → ceramide-2-(C24) + mannose-(1D-myo-inositol 1-phosphate)2 in the endoplasmic reticulum. IPS phospholipase C, encoded by YALI1_D23128g [YALI1D23128g].
- H2O + inositol phosphomannosylinositol phosphoceramide B (C26) → ceramide-2-(C26) + mannose-(1D-myo-inositol 1-phosphate)2 in the endoplasmic reticulum. IPS phospholipase C, encoded by YALI1_D23128g [YALI1D23128g].
- H2O + inositol phosphomannosylinositol phosphoceramide C (C24) → ceramide-3-(C24) + mannose-(1D-myo-inositol 1-phosphate)2 in the endoplasmic reticulum. IPS phospholipase C, encoded by YALI1_D23128g [YALI1D23128g].
- H2O + inositol phosphomannosylinositol phosphoceramide C (C26) → ceramide-3-(C26) + mannose-(1D-myo-inositol 1-phosphate)2 in the endoplasmic reticulum. IPS phospholipase C, encoded by YALI1_D23128g [YALI1D23128g].
- H2O + inositol phosphomannosylinositol phosphoceramide D (C24) → ceramide-4-(C24) + mannose-(1D-myo-inositol 1-phosphate)2 in the endoplasmic reticulum. IPS phospholipase C, encoded by YALI1_D23128g [YALI1D23128g].
- H2O + inositol phosphomannosylinositol phosphoceramide D (C26) → ceramide-4-(C26) + mannose-(1D-myo-inositol 1-phosphate)2 in the endoplasmic reticulum. IPS phospholipase C, encoded by YALI1_D23128g [YALI1D23128g].
- H2O + inositol-P-ceramide A (C24) → 1D-myo-inositol 3-phosphate + ceramide-1-(C24) in the mitochondria. IPS phospholipase C, encoded by YALI1_D23128g [YALI1D23128g].
- H2O + inositol-P-ceramide A (C26) → 1D-myo-inositol 3-phosphate + ceramide-1-(C26) in the mitochondria. IPS phospholipase C, encoded by YALI1_D23128g [YALI1D23128g].
- H2O + inositol-P-ceramide B' (C24) → 1D-myo-inositol 3-phosphate + ceramide-2'-(C24) in the mitochondria. IPS phospholipase C, encoded by YALI1_D23128g [YALI1D23128g].
- H2O + inositol-P-ceramide B' (C26) → 1D-myo-inositol 3-phosphate + ceramide-2'-(C26) in the mitochondria. IPS phospholipase C, encoded by YALI1_D23128g [YALI1D23128g].
- H2O + inositol-P-ceramide B (C24) → 1D-myo-inositol 3-phosphate + ceramide-2-(C24) in the mitochondria. IPS phospholipase C, encoded by YALI1_D23128g [YALI1D23128g].
- H2O + inositol-P-ceramide B (C26) → 1D-myo-inositol 3-phosphate + ceramide-2-(C26) in the mitochondria. IPS phospholipase C, encoded by YALI1_D23128g [YALI1D23128g].
- H2O + inositol-P-ceramide C (C24) → 1D-myo-inositol 3-phosphate + ceramide-3-(C24) in the mitochondria. IPS phospholipase C, encoded by YALI1_D23128g [YALI1D23128g].
- H2O + inositol-P-ceramide C (C26) → 1D-myo-inositol 3-phosphate + ceramide-3-(C26) in the mitochondria. IPS phospholipase C, encoded by YALI1_D23128g [YALI1D23128g].
- H2O + inositol-P-ceramide D (C24) → 1D-myo-inositol 3-phosphate + ceramide-4-(C24) in the mitochondria. IPS phospholipase C, encoded by YALI1_D23128g [YALI1D23128g].
- H2O + inositol-P-ceramide D (C26) → 1D-myo-inositol 3-phosphate + ceramide-4-(C26) in the mitochondria. IPS phospholipase C, encoded by YALI1_D23128g [YALI1D23128g].
- H2O + mannosylinositol phosphorylceramide A (C24) → ceramide-1-(C24) + mannose-1D-myo-inositol 1-phosphate in the mitochondria. IPS phospholipase C, encoded by YALI1_D23128g [YALI1D23128g].
- H2O + mannosylinositol phosphorylceramide A (C26) → ceramide-1-(C26) + mannose-1D-myo-inositol 1-phosphate in the mitochondria. IPS phospholipase C, encoded by YALI1_D23128g [YALI1D23128g].
- H2O + mannosylinositol phosphorylceramide B' (C24) → ceramide-2'-(C24) + mannose-1D-myo-inositol 1-phosphate in the mitochondria. IPS phospholipase C, encoded by YALI1_D23128g [YALI1D23128g].
- H2O + mannosylinositol phosphorylceramide B' (C26) → ceramide-2'-(C26) + mannose-1D-myo-inositol 1-phosphate in the mitochondria. IPS phospholipase C, encoded by YALI1_D23128g [YALI1D23128g].
- H2O + mannosylinositol phosphorylceramide B (C24) → ceramide-2-(C24) + mannose-1D-myo-inositol 1-phosphate in the mitochondria. IPS phospholipase C, encoded by YALI1_D23128g [YALI1D23128g].
- H2O + mannosylinositol phosphorylceramide B (C26) → ceramide-2-(C26) + mannose-1D-myo-inositol 1-phosphate in the mitochondria. IPS phospholipase C, encoded by YALI1_D23128g [YALI1D23128g].
- H2O + mannosylinositol phosphorylceramide C (C24) → ceramide-3-(C24) + mannose-1D-myo-inositol 1-phosphate in the mitochondria. IPS phospholipase C, encoded by YALI1_D23128g [YALI1D23128g].
- H2O + mannosylinositol phosphorylceramide C (C26) → ceramide-3-(C26) + mannose-1D-myo-inositol 1-phosphate in the mitochondria. IPS phospholipase C, encoded by YALI1_D23128g [YALI1D23128g].
- H2O + mannosylinositol phosphorylceramide D (C24) → ceramide-4-(C24) + mannose-1D-myo-inositol 1-phosphate in the mitochondria. IPS phospholipase C, encoded by YALI1_D23128g [YALI1D23128g].
- H2O + mannosylinositol phosphorylceramide D (C26) → ceramide-4-(C26) + mannose-1D-myo-inositol 1-phosphate in the mitochondria. IPS phospholipase C, encoded by YALI1_D23128g [YALI1D23128g].
- H2O + inositol phosphomannosylinositol phosphoceramide A (C24) → ceramide-1-(C24) + mannose-(1D-myo-inositol 1-phosphate)2 in the mitochondria. IPS phospholipase C, encoded by YALI1_D23128g [YALI1D23128g].
- H2O + inositol phosphomannosylinositol phosphoceramide A (C26) → ceramide-1-(C26) + mannose-(1D-myo-inositol 1-phosphate)2 in the mitochondria. IPS phospholipase C, encoded by YALI1_D23128g [YALI1D23128g].
- H2O + inositol phosphomannosylinositol phosphoceramide B' (C24) → ceramide-2'-(C24) + mannose-(1D-myo-inositol 1-phosphate)2 in the mitochondria. IPS phospholipase C, encoded by YALI1_D23128g [YALI1D23128g].
- H2O + inositol phosphomannosylinositol phosphoceramide B' (C26) → ceramide-2'-(C26) + mannose-(1D-myo-inositol 1-phosphate)2 in the mitochondria. IPS phospholipase C, encoded by YALI1_D23128g [YALI1D23128g].
- H2O + inositol phosphomannosylinositol phosphoceramide B (C24) → ceramide-2-(C24) + mannose-(1D-myo-inositol 1-phosphate)2 in the mitochondria. IPS phospholipase C, encoded by YALI1_D23128g [YALI1D23128g].
- H2O + inositol phosphomannosylinositol phosphoceramide B (C26) → ceramide-2-(C26) + mannose-(1D-myo-inositol 1-phosphate)2 in the mitochondria. IPS phospholipase C, encoded by YALI1_D23128g [YALI1D23128g].
- H2O + inositol phosphomannosylinositol phosphoceramide C (C24) → ceramide-3-(C24) + mannose-(1D-myo-inositol 1-phosphate)2 in the mitochondria. IPS phospholipase C, encoded by YALI1_D23128g [YALI1D23128g].
- H2O + inositol phosphomannosylinositol phosphoceramide C (C26) → ceramide-3-(C26) + mannose-(1D-myo-inositol 1-phosphate)2 in the mitochondria. IPS phospholipase C, encoded by YALI1_D23128g [YALI1D23128g].
- H2O + inositol phosphomannosylinositol phosphoceramide D (C24) → ceramide-4-(C24) + mannose-(1D-myo-inositol 1-phosphate)2 in the mitochondria. IPS phospholipase C, encoded by YALI1_D23128g [YALI1D23128g].
- H2O + inositol phosphomannosylinositol phosphoceramide D (C26) → ceramide-4-(C26) + mannose-(1D-myo-inositol 1-phosphate)2 in the mitochondria. IPS phospholipase C, encoded by YALI1_D23128g [YALI1D23128g].
- H2O + inositol-P-ceramide A (C24) → ceramide-1-(C24) + 1D-myo-inositol 1-phosphate + 2 H+_p+1 in the endoplasmic reticulum. IPS phospholipase C, encoded by YALI1_D23128g [YALI1D23128g]. MetaNetX MNXR144838.
- H2O + inositol-P-ceramide A (C26) → ceramide-1-(C26) + 1D-myo-inositol 1-phosphate + 2 H+_p+1 in the endoplasmic reticulum. IPS phospholipase C, encoded by YALI1_D23128g [YALI1D23128g]. MetaNetX MNXR144839.
- H2O + inositol-P-ceramide B' (C24) → ceramide-2'-(C24) + 1D-myo-inositol 1-phosphate + 2 H+_p+1 in the endoplasmic reticulum. IPS phospholipase C, encoded by YALI1_D23128g [YALI1D23128g].
- H2O + inositol-P-ceramide B' (C26) → ceramide-2'-(C26) + 1D-myo-inositol 1-phosphate + 2 H+_p+1 in the endoplasmic reticulum. IPS phospholipase C, encoded by YALI1_D23128g [YALI1D23128g].
- H2O + inositol-P-ceramide B (C24) → ceramide-2-(C24) + 1D-myo-inositol 1-phosphate + 2 H+_p+1 in the endoplasmic reticulum. IPS phospholipase C, encoded by YALI1_D23128g [YALI1D23128g]. MetaNetX MNXR144840.
- H2O + inositol-P-ceramide B (C26) → ceramide-2-(C26) + 1D-myo-inositol 1-phosphate + 2 H+_p+1 in the endoplasmic reticulum. IPS phospholipase C, encoded by YALI1_D23128g [YALI1D23128g]. MetaNetX MNXR144841.
- H2O + inositol-P-ceramide C (C24) → ceramide-3-(C24) + 1D-myo-inositol 1-phosphate + 2 H+_p+1 in the endoplasmic reticulum. IPS phospholipase C, encoded by YALI1_D23128g [YALI1D23128g]. MetaNetX MNXR144842.
- H2O + inositol-P-ceramide C (C26) → ceramide-3-(C26) + 1D-myo-inositol 1-phosphate + 2 H+_p+1 in the endoplasmic reticulum. IPS phospholipase C, encoded by YALI1_D23128g [YALI1D23128g]. MetaNetX MNXR144843.
- H2O + inositol-P-ceramide D (C24) → ceramide-4-(C24) + 1D-myo-inositol 1-phosphate + 2 H+_p+1 in the endoplasmic reticulum. IPS phospholipase C, encoded by YALI1_D23128g [YALI1D23128g].
- H2O + inositol-P-ceramide D (C26) → ceramide-4-(C26) + 1D-myo-inositol 1-phosphate + 2 H+_p+1 in the endoplasmic reticulum. IPS phospholipase C, encoded by YALI1_D23128g [YALI1D23128g].
- hexacosanoyl-CoA + Sphinganine → H+_p+1 + CoA + Ceramide-1 (Sphinganine:n-C26:0) in the cytoplasm. Ceramide-1 synthase (26C), encoded by YALI1_F09542g [YALI1F09542g] or YALI1_D05038g [YALI1D05038g]. MetaNetX MNXR126619.
- 0.01 1-phosphatidyl-1D-myo-inositol + Ceramide-1 (Sphinganine:n-C26:0) → 0.01 1,2-Diacyl-sn-glycerol + 0.01 Inositol phosphorylceramide, ceramide-1 (26C), yeast-specific in the cytoplasm. Inositol phosphorylceramide synthase (ceramide-1, 26C), yeast-specific (EC 1.14.19.17), encoded by YALI1_D08000g [YALI1D08000g]. MetaNetX MNXR144672.
- GDP-alpha-D-mannose + 0.01 Inositol phosphorylceramide, ceramide-1 (26C), yeast-specific → H+_p+1 + GDP + 0.01 mannosylinositol phosphorylceramide A (C26) in the cytoplasm. mannose-inositol phosphorylceramide synthase (ceramide-1, 26C), yeast-specific, encoded by YALI1_F10633g [YALI1F10633g] and YALI1_F21567g [YALI1F21567g]. MetaNetX MNXR144660.
- tetracosanoyl-CoA + Sphinganine → H+_p+1 + CoA + Ceramide-1 (Sphinganine:n-C24:0) in the cytoplasm. Ceramide-1 synthase (24C), encoded by YALI1_F09542g [YALI1F09542g] or YALI1_D05038g [YALI1D05038g]. MetaNetX MNXR179209.
- 0.01 1-phosphatidyl-1D-myo-inositol + Ceramide-1 (Sphinganine:n-C24:0) → 0.01 1,2-Diacyl-sn-glycerol + 0.01 Inositol phosphorylceramide, ceramide-1 (24C), yeast-specific in the cytoplasm. Inositol phosphorylceramide synthase (ceramide-1, 24C), yeast-specific (EC 1.14.19.17), encoded by YALI1_D08000g [YALI1D08000g]. MetaNetX MNXR144673.
- GDP-alpha-D-mannose + 0.01 Inositol phosphorylceramide, ceramide-1 (24C), yeast-specific → H+_p+1 + GDP + 0.01 mannosylinositol phosphorylceramide A (C24) in the cytoplasm. mannose-inositiol phophorylceramide synthase (ceramide-1, 24C), yeast-specific, encoded by YALI1_F10633g [YALI1F10633g] and YALI1_F21567g [YALI1F21567g]. MetaNetX MNXR144661.
- tetracosanoyl-CoA + Phytosphingosine → H+_p+1 + CoA + Ceramide-2 (Phytosphingosine:n-C24:0) in the cytoplasm. Ceramide-2 synthase (24C), encoded by YALI1_F09542g [YALI1F09542g] or YALI1_D05038g [YALI1D05038g]. MetaNetX MNXR182699.
- 0.01 1-phosphatidyl-1D-myo-inositol + Ceramide-2 (Phytosphingosine:n-C24:0) → 0.01 1,2-Diacyl-sn-glycerol + 0.01 Inositol phosphorylceramide, ceramide-2 (24C), yeast-specific in the cytoplasm. Inositol phosphorylceramide synthase (ceramide-2, 24C), yeast-specific (EC 1.14.19.17), encoded by YALI1_D08000g [YALI1D08000g]. MetaNetX MNXR144671.
- GDP-alpha-D-mannose + 0.01 Inositol phosphorylceramide, ceramide-2 (24C), yeast-specific → H+_p+1 + GDP + 0.01 mannosylinositol phosphorylceramide B (C24) in the cytoplasm. mannose-inositol phosphorylceramide synthase (ceramide-2, 24C), yeast-specific, encoded by YALI1_F10633g [YALI1F10633g] and YALI1_F21567g [YALI1F21567g]. MetaNetX MNXR144659.
- hexacosanoyl-CoA + Phytosphingosine → H+_p+1 + CoA + Ceramide-2 (Phytosphingosine:n-C26:0) in the cytoplasm. Ceramide-2 synthase (26C), encoded by YALI1_F09542g [YALI1F09542g] or YALI1_D05038g [YALI1D05038g]. MetaNetX MNXR126618.
- 0.01 1-phosphatidyl-1D-myo-inositol + Ceramide-2 (Phytosphingosine:n-C26:0) → 0.01 1,2-Diacyl-sn-glycerol + 0.01 Inositol phosphorylceramide, ceramide-2 (26C), yeast-specific in the cytoplasm. Inositol phosphoryceramide synthase (ceramide-2, 26C), yeast-specific (EC 1.14.19.17), encoded by YALI1_D08000g [YALI1D08000g]. MetaNetX MNXR144670.
- GDP-alpha-D-mannose + 0.01 Inositol phosphorylceramide, ceramide-2 (26C), yeast-specific → H+_p+1 + GDP + 0.01 mannosylinositol phosphorylceramide B (C26) in the cytoplasm. mannose-inositol phosphorylceramide synthase (ceramide-2, 26C), yeast-specific, encoded by YALI1_F10633g [YALI1F10633g] and YALI1_F21567g [YALI1F21567g]. MetaNetX MNXR144658.
- 0.01 1-phosphatidyl-1D-myo-inositol + Ceramide-3 (Phytosphingosine:n-C24:0OH) → 0.01 1,2-Diacyl-sn-glycerol + 0.01 Inositol phosphorylceramide, ceramide-3 (24C), yeast-specific in the cytoplasm. Inositol phosphorylceramide synthase (ceramide-3, 24C), yeast-specific (EC 1.14.19.17), encoded by YALI1_D08000g [YALI1D08000g]. MetaNetX MNXR144669.
- GDP-alpha-D-mannose + 0.01 Inositol phosphorylceramide, ceramide-3 (24C), yeast-specific → H+_p+1 + GDP + 0.01 mannosylinositol phosphorylceramide C (C24) in the cytoplasm. mannose-inositol phosphorylceramide synthase (ceramide-3, 24C), yeast-specific, encoded by YALI1_F10633g [YALI1F10633g] and YALI1_F21567g [YALI1F21567g]. MetaNetX MNXR144657.
- 0.01 1-phosphatidyl-1D-myo-inositol + Ceramide-3 (Phytosphingosine:n-C26:0OH) → 0.01 1,2-Diacyl-sn-glycerol + 0.01 Inositol phosphorylceramide, ceramide-3 (26C), yeast-specific in the cytoplasm. Inositol phosphorylceramide synthase (ceramide-3, 26C), yeast-specific (EC 1.14.19.17), encoded by YALI1_D08000g [YALI1D08000g]. MetaNetX MNXR144668.
- GDP-alpha-D-mannose + 0.01 Inositol phosphorylceramide, ceramide-3 (26C), yeast-specific → H+_p+1 + GDP + 0.01 mannosylinositol phosphorylceramide C (C26) in the cytoplasm. mannose-inositol phosphorylceramide synthase (ceramide-3, 26C), yeast-specific, encoded by YALI1_F10633g [YALI1F10633g] and YALI1_F21567g [YALI1F21567g]. MetaNetX MNXR144656.

Genes: COBRAProtein42, YALI1_E20626g, YALI1_F17082g, YALI1_F09542g, YALI1_D25664g, YALI1_D23128g, COBRAProtein583, YALI1_C04265g, YALI1_F20637g, YALI1_E25290g, YALI1_C15776g, YALI1_B14826g, YALI1_D05038g, YALI1_D08000g, YALI1_F10633g, YALI1_F21567g

Subsystem: Sphingolipid metabolism